Novobiocin biosynthesis - Bifidobacterium longum subsp. infantis ATCC 15697 (JGI)
KEGG pathway bln00401
Organism: Bifidobacterium longum subsp. infantis ATCC 15697 (JGI) (Prokaryotes > Bacteria > Actinomycetota > Bifidobacterium)
Genes are placed on KEGG's reference pathway by orthology. The organism may not use every step.
Class: Metabolism > Biosynthesis of other secondary metabolites

Reactions
L-Tyrosine <=> 3-(4-Hydroxyphenyl)pyruvate. L-Tyrosine + 2-Oxoglutarate <=> 3-(4-Hydroxyphenyl)pyruvate + L-Glutamate (R00734, EC 2.6.1.1, 2.6.1.9). Catalysed by aspartate aminotransferase: Blon_0491, Blon_2297; histidinol-phosphate aminotransferase: Blon_0824; aspartate aminotransferase: Blon_1439.
Prephenate => 3-(4-Hydroxyphenyl)pyruvate. Prephenate + NAD+ <=> 3-(4-Hydroxyphenyl)pyruvate + CO2 + NADH + H+ (R01728, EC 1.3.1.12). Catalysed by prephenate dehydrogenase: Blon_0919.
